Peptidoglycan biosynthesis in Ruegeria pomeroyi (strain ATCC 700808 / DSM 15171 / DSS-3)
Subsystem of Path2Models BMID000000140623, a genome-scale metabolic model of Ruegeria pomeroyi (strain ATCC 700808 / DSM 15171 / DSS-3). It holds 14 reactions and 10 genes.
The model assigns no subsystems; reactions are grouped by the KEGG pathway of their KEGG reaction, so a group may be only a fragment of its pathway. Arrows are two-way because the pipeline did not curate directions.

reaction | equation | compartment | EC | gene rule | PMID
UDP-N-acetylmuramoyl-L-alanyl-D-glutamyl-meso-2,6-diaminoheptanedioate:D-alanyl-D-alanine ligase(ADP-forming) | H(+) + UDP-N-acetylmuramoyl-L-alanyl-D-glutamyl-6-carboxy-L-lysyl-D-alanyl-D-alanine + ADP + phosphate <=> UDP-N-acetylmuramoyl-L-alanyl-D-gamma-glutamyl-meso-2,6-diaminoheptanedioate(4-) + ATP + D-alanyl-D-alanine | intracellular | 6.3.2.10, 6.3.2.15 | SPO1183 | -
D-alanine:D-alanine ligase (ADP-forming) | H(+) + D-alanyl-D-alanine + ADP + phosphate <=> 2 D-alanine zwitterion + ATP | intracellular | 6.3.2.4 | SPO1201 | -
UDP-N-acetylmuramoyl-L-alanyl-D-glutamyl-L-lysine:alanyl-D-alanine ligase (ADP-forming) | H(+) + ADP + UDP-N-acetyl-alpha-D-muramoyl-L-alanyl-gamma-D-glutamyl-L-lysyl-D-alanyl-D-alanine + phosphate <=> ATP + D-alanyl-D-alanine + UDP-N-acetylmuramoyl-L-alanyl-D-gamma-glutamyl-L-lysine(3-) | intracellular | 6.3.2.10 | SPO1183 | -
UDP-N-acetylmuramoyl-L-alanyl-D-glutamate:(L)-meso-2,6-diaminoheptanedioate gamma-ligase (ADP-forming) | H(+) + UDP-N-acetylmuramoyl-L-alanyl-D-gamma-glutamyl-meso-2,6-diaminoheptanedioate(4-) + ADP + phosphate <=> ATP + meso-2,6-diaminopimelic acid dizwitterion + UDP-N-acetylmuramoyl-L-alanyl-D-glutamate(4-) | intracellular | 6.3.2.13 | SPO1182 | -
UDP-N-acetylmuramoyl-L-alanine:D-glutamate ligase(ADP-forming) | H(+) + ADP + phosphate + UDP-N-acetylmuramoyl-L-alanyl-D-glutamate(4-) <=> UDP-N-acetylmuramoyl-L-alaninate(3-) + ATP + D-glutamate | intracellular | 6.3.2.9 | SPO1187 | -
UDP-N-acetylmuramate:L-alanine ligase (ADP-forming) | H(+) + UDP-N-acetylmuramoyl-L-alaninate(3-) + ADP + phosphate <=> ATP + L-alanine zwitterion + UDP-N-acetyl-alpha-D-muramate | intracellular | 6.3.2.8 | SPO1196 | -
UDP-N-acetylmuramate:NADP+ oxidoreductase | H(+) + NADH(2-) + UDP-N-acetyl-3-O-(1-carboxylatovinyl)-alpha-D-glucosamine <=> UDP-N-acetyl-alpha-D-muramate + NAD(+) | intracellular | 1.1.1.158 | SPO1200 | -
UDP-N-acetylmuramate:NADP+ oxidoreductase | H(+) + UDP-N-acetyl-3-O-(1-carboxylatovinyl)-alpha-D-glucosamine + NADPH <=> NADP(+) + UDP-N-acetyl-alpha-D-muramate | intracellular | 1.1.1.158 | SPO1200 | -
undecaprenyl-diphosphate phosphohydrolase | H2O + Undecaprenyl diphosphate <=> H(+) + ditrans,octacis-undecaprenyl phosphate + phosphate | intracellular | 3.6.1.27 | SPO3771 | -
UDPMurAc(oyl-L-Ala-D-gamma-Glu-L-Lys-D-Ala-D-Ala):undecaprenyl-phosphate phospho-N-acetylmuramoyl-pentapeptide-transferase | undecaprenyldiphosphonato-N-acetylmuramoyl-L-alanyl-D-gamma-glutamyl-L-lysyl-D-alanyl-D-alanine + UMP(2-) <=> UDP-N-acetyl-alpha-D-muramoyl-L-alanyl-gamma-D-glutamyl-L-lysyl-D-alanyl-D-alanine + ditrans,octacis-undecaprenyl phosphate | intracellular | 2.7.8.13 | SPO1184 | -
UDP-N-acetylmuramoyl-L-alanyl-gamma-D-glutamyl-meso-2,6-diaminopimeloyl-D-alanyl-D-alanine:undecaprenyl-phosphate phospho-N-acetylmuramoyl-pentapeptide-transferase | UDP-N-acetylmuramoyl-L-alanyl-D-glutamyl-6-carboxy-L-lysyl-D-alanyl-D-alanine + ditrans,octacis-undecaprenyl phosphate <=> N-acetylmuramoyl-L-alanyl-D-glutamyl-meso-2,6-diaminopimelyl-D-alanyl-D-alanine-diphosphoundecaprenol + UMP(2-) | intracellular | 2.7.8.13 | SPO1184 | -
UDP-N-acetyl-D-glucosamine:undecaprenyl-diphospho-N-acetylmuramoyl-L-alanyl-gamma-D-glutamyl-meso-2,6-diaminopimeloyl-D-alanyl-D-alanine 4-beta-N-acetylglucosaminlytransferase | H(+) + N-acetylmuramoyl-L-alanyl-D-glutamyl-meso-2,6-diaminopimelyl-D-alanyl-D-alanine-diphosphoundecaprenyl-N-acetylglucosamine + UDP <=> N-acetylmuramoyl-L-alanyl-D-glutamyl-meso-2,6-diaminopimelyl-D-alanyl-D-alanine-diphosphoundecaprenol + UDP-N-acetyl-alpha-D-glucosamine(2-) | intracellular | 2.4.1.227 | SPO1195 | -
Phosphoenolpyruvate:UDP-N-acetyl-D-glucosamine 1-carboxyvinyl-transferase | UDP-N-acetyl-alpha-D-glucosamine(2-) + phosphoenolpyruvate <=> UDP-N-acetyl-3-O-(1-carboxylatovinyl)-alpha-D-glucosamine + phosphate | intracellular | 2.5.1.7 | SPOA0137 | -
UDP-N-acetyl-D-glucosamine:N-acetyl-alpha-D-muramyl(oyl-L-Ala-gamma-D-Glu-L-Lys-D-Ala-D-Ala)-diphosphoundecaprenol 4-beta-N-acetylglucosaminlytransferase | H(+) + undecaprenyldiphosphonato-N-acetyl-(N-acetylglucosaminyl)muramoyl-L-alanyl-gamma-D-glutamyl-L-lysyl-D-alanyl-D-alanine + UDP <=> undecaprenyldiphosphonato-N-acetylmuramoyl-L-alanyl-D-gamma-glutamyl-L-lysyl-D-alanyl-D-alanine + UDP-N-acetyl-alpha-D-glucosamine(2-) | intracellular | 2.4.1.227 | SPO1195 | -

Genes: SPO1183, SPO1182, SPO1196, SPO1187, SPO1201, SPOA0137, SPO1200, SPO3771, SPO1195, SPO1184